Glycine and Serine Metabolism in an organism or community that the file does not name
Subsystem of D3R19 (sirno/niche_expansion_data), a genome-scale metabolic model of an organism or community that the file does not name. It holds 9 reactions and 9 genes.
The model file names no subsystems; reactions are grouped by the subsystem or pathway that their identifiers have in BiGG, VMH, KEGG or MetaCyc, so a group may be only a fragment of its pathway.

- Nicotinamide adenine dinucleotide phosphate + D-Serine ⇌ 2-Aminomalonate semialdehyde + H+ + Nicotinamide adenine dinucleotide phosphate - reduced in the cytosol. D-serine dehydrogenase, encoded by SEED_fig_6666666_289145_peg_3369.
- Nicotinamide adenine dinucleotide phosphate + L-Serine ⇌ 2-Aminomalonate semialdehyde + H+ + Nicotinamide adenine dinucleotide phosphate - reduced in the cytosol. L-serine dehydrogenase (EC 1.1.1.276), encoded by SEED_fig_6666666_289145_peg_3369.
- 3-Phospho-D-glycerate + Nicotinamide adenine dinucleotide → 3-Phosphohydroxypyruvate + H+ + Nicotinamide adenine dinucleotide - reduced in the cytosol. Phosphoglycerate dehydrogenase (EC 1.1.1.95), encoded by SEED_fig_6666666_289145_peg_2893 or SEED_fig_6666666_289145_peg_3324.
- 3-Phosphohydroxypyruvate + L-Glutamate → 2-Oxoglutarate + O-Phospho-L-serine in the cytosol. Phosphoserine transaminase (EC 2.6.1.52), encoded by SEED_fig_6666666_289145_peg_2892.
- H2O + O-Phospho-L-serine → Phosphate + L-Serine in the cytosol. Phosphoserine phosphatase (L-serine) (EC 3.1.3.3), encoded by SEED_fig_6666666_289145_peg_2996.
- L-Serine + 5,6,7,8-Tetrahydrofolate ⇌ Glycine + H2O + 5,10-Methylenetetrahydrofolate in the cytosol. Glycine hydroxymethyltransferase, reversible (EC 2.1.2.1), encoded by SEED_fig_6666666_289145_peg_2488.
- Acetyl-CoA + Glycine ⇌ L-2-Amino-3-oxobutanoate + Coenzyme A in the cytosol. Glycine C-acetyltransferase (EC 2.3.1.37), encoded by SEED_fig_6666666_289145_peg_1612 or SEED_fig_6666666_289145_peg_3036.
- L-Serine → Ammonium + Pyruvate in the cytosol. L-serine deaminase (EC 4.3.1.19), encoded by SEED_fig_6666666_289145_peg_2428.
- D-Serine → Ammonium + Pyruvate in the cytosol. D-serine deaminase (EC 4.3.1.18), encoded by SEED_fig_6666666_289145_peg_2428.